B. uniformis H1 (complicatedZ/CGP): Reactions with no subsystem (part 2 of 2)
Organism: an organism or community that the file does not name
210 reactions and 210 genes.

104. 14-methyl-trans-pentadec-2-enoyl-ACP:NAD+ oxidoreductase (A-specific) (rxn05450_c0), EC 1.3.1.0
   NADH + H+ + 14-methyl-trans-pentadec-2-enoyl-ACP -> NAD + 14-methyl-pentadecanoyl-ACP  (cytosol)
   Genes: FBJFAGJM_00120

105. 13-methyl-trans-tetra-dec-2-enoyl-ACP:NAD+ oxidoreductase (A-specific) (rxn05443_c0), EC 1.3.1.0
   NADH + H+ + 13-methyl-trans-tetra-dec-2-enoyl-ACP -> NAD + 13-methyl-tetra-decanoyl-ACP  (cytosol)
   Genes: FBJFAGJM_00120

106. Undecaprenyl-diphospho-N-acetylmuramoyl-(N-acetylglucosamine)- (rxn03406_c0), EC 6.3.1.2
   ATP + NH3 + Undecaprenyl-diphospho-N-acetylmuramoyl-(N-acetylglucosamine)-L-alanyl-D-glutamyl-L-lysyl-D-alanyl-D-alanine -> ADP + Phosphate + H+ + Undecaprenyl-diphospho-N-acetylmuramoyl-(N-acetylglucosamine)-L-alanyl-D-glutaminyl-L-lysyl-D-alanyl-D-alanine  (cytosol)
   Genes: FBJFAGJM_02170

107. myo-Inositol-1-phosphate synthase (rxn00609_c0)
   Inositol 1-phosphate <-> D-glucose-6-phosphate  (cytosol)
   Genes: FBJFAGJM_00797

108. 10-methyl-trans-undec-2-enoyl-ACP:NAD+ oxidoreductase (A-specific) (rxn05448_c0), EC 1.3.1.0
   NADH + H+ + 10-methyl-trans-undec-2-enoyl-ACP -> NAD + 10-methyl-undecanoyl-ACP  (cytosol)
   Genes: FBJFAGJM_00120

109. 6-methyl-trans-hept-2-enoyl-ACP:NAD+ oxidoreductase (A-specific) (rxn05446_c0), EC 1.3.1.0
   NADH + H+ + 6-methyl-trans-hept-2-enoyl-ACP -> NAD + 6-methyl-heptanoyl-ACP  (cytosol)
   Genes: FBJFAGJM_00120

110. 11-methyl-3-hydroxy-dodecanoyl-ACP hydro-lyase (rxn05398_c0), EC 4.2.1.0
   11-methyl-3-hydroxy-dodecanoyl-ACP <-> H2O + 11-methyl-trans-dodec-2-enoyl-ACP  (cytosol)
   Genes: FBJFAGJM_00047

111. 11-methyl-trans-dodec-2-enoyl-ACP:NAD+ oxidoreductase (A-specific) (rxn05442_c0), EC 1.3.1.0
   NADH + H+ + 11-methyl-trans-dodec-2-enoyl-ACP -> NAD + 11-methyl-dodecanoyl-ACP  (cytosol)
   Genes: FBJFAGJM_00120

112. guanylate kinase (GMP:dATP) (rxn09562_c0)
   H+ + dATP + GMP <-> GDP + dADP  (cytosol)
   Genes: FBJFAGJM_02412

113. 3-hydroxyacyl-[acyl-carrier-protein] dehydratase (n-C12:1) (rxn07976_c0), EC 4.2.1.61
   (R)-3-hydroxy-cis-dodec-5-enoyl-[acyl-carrier protein] <-> H2O + trans-3-cis-5-dodecenoyl-[acyl-carrier protein]  (cytosol)
   Genes: FBJFAGJM_00047

114. murein D,D-carboxypeptidase (murein5p4p) (periplasm) (rxn08893_c0), EC 3.4.16.4
   H2O + two linked disacharide pentapeptide and tetrapeptide murein units (uncrosslinked, middle of chain) <-> D-Alanine + two linked disacharide tetrapeptide murein units (uncrosslinked, middle of chain)  (cytosol)
   Genes: FBJFAGJM_03356

115. UDP-N-acetylmuramoyl-L-alanyl-D-gamma-glutamyl-meso-2,6-diaminopimelate-D-alanine L,D-carboxypeptidase (rxn09359_c0)
   H2O + UDP-N-acetylmuramoyl-L-alanyl-D-gamma-glutamyl-meso-2,6-diaminopimelate-D-alanine <-> D-Alanine + UDP-N-acetylmuramoyl-L-alanyl-D-gamma-glutamyl-meso-2-6-diaminopimelate  (cytosol)
   Genes: FBJFAGJM_03504

116. D-alanine-poly(phosphoribitol) ligase (rxn10191_c0), EC 6.1.1.13
   45 ATP + 45 D-Alanine + Prenol-45n teichoic acid -> 45 PPi + 45 AMP + 90 H+ + Prenol-45n teichoic acid-alanine substituted  (cytosol)
   Genes: FBJFAGJM_03582 and FBJFAGJM_03580

117. murein D,D-carboxypeptidase (murein5px4p) (periplasm) (rxn08890_c0), EC 3.4.16.4
   H2O + two disacharide linked murein units, pentapeptide crosslinked tetrapeptide (A2pm->D-ala) (middle of chain) <-> D-Alanine + two disacharide linked murein units, tetrapeptide corsslinked tetrapeptide (A2pm->D-ala) (middle of chain)  (cytosol)
   Genes: FBJFAGJM_03356

118. murein D,D-endopeptidase (murein4px4p) (periplasm) (rxn08895_c0)
   H2O + two disacharide linked murein units, tetrapeptide corsslinked tetrapeptide (A2pm->D-ala) (middle of chain) <-> two linked disacharide tetrapeptide murein units (uncrosslinked, middle of chain)  (cytosol)
   Genes: FBJFAGJM_03356

119. 14-methyl-3-hydroxy-hexa-decanoyl-ACP hydro-lyase (rxn05381_c0), EC 4.2.1.0
   14-methyl-3-hydroxy-hexa-decanoyl-ACP <-> H2O + 14-methyl-trans-hexa-dec-2-enoyl-ACP  (cytosol)
   Genes: FBJFAGJM_00047

120. 14-methyl-trans-hexa-dec-2-enoyl-ACP:NAD+ oxidoreductase (A-specific) (rxn05438_c0), EC 1.3.1.0
   NADH + H+ + 14-methyl-trans-hexa-dec-2-enoyl-ACP -> NAD + 14-methyl-hexa-decanoyl-ACP  (cytosol)
   Genes: FBJFAGJM_00120

121. Acetyl-CoA:maltose O-acetyltransferase (rxn01133_c0), EC 2.3.1.79
   Acetyl-CoA + Maltose -> CoA + Acetyl-maltose  (cytosol)
   Genes: FBJFAGJM_01236 or FBJFAGJM_02828

122. aminopeptidase (rxn12643_c0), EC 3.4.13.18
   H2O + Ala-Leu -> L-Alanine + L-Leucine  (cytosol)
   Genes: FBJFAGJM_01199 or FBJFAGJM_00432

123. 15-methyl-3-hydroxy-hexa-decanoyl-ACP hydro-lyase (rxn05406_c0), EC 4.2.1.0
   15-methyl-3-hydroxy-hexa-decanoyl-ACP <-> H2O + 15-methyl-trans-hexa-dec-2-enoyl-ACP  (cytosol)
   Genes: FBJFAGJM_00047

124. 15-methyl-trans-hexa-dec-2-enoyl-ACP:NAD+ oxidoreductase (A-specific) (rxn05444_c0), EC 1.3.1.0
   NADH + H+ + 15-methyl-trans-hexa-dec-2-enoyl-ACP -> NAD + 15-methyl-hexa-decanoyl-ACP  (cytosol)
   Genes: FBJFAGJM_00120

125. FACOAL170(anteiso) (rxn05251_c0), EC 6.2.1.3
   ATP + CoA + fa12 -> PPi + AMP + fa12coa  (cytosol)
   Genes: FBJFAGJM_03457 or FBJFAGJM_01845 or FBJFAGJM_01002 or FBJFAGJM_03593 or FBJFAGJM_02621

126. polyphosphate kinase (rxn09176_c0), EC 2.7.4.1
   ATP + Phosphate <-> ADP + PPi  (cytosol)
   Genes: FBJFAGJM_02448

127. dTDP-6-deoxy-L-mannose:NADP+ 4-oxidoreductase (rxn03269_c0), EC 1.1.1.133
   NADP + GDP-L-rhamnose <-> NADPH + H+ + GDP-4-oxo-L-rhamnose  (cytosol)
   Genes: FBJFAGJM_00620 or FBJFAGJM_01470

128. phosphatidylglycerol phosphate phosphatase (n-C18:0) (rxn09106_c0), EC 3.1.3.27
   H2O + Phosphatidylglycerophosphate dioctadecanoyl -> Phosphate + H+ + Phosphatidylglycerol dioctadecanoyl  (cytosol)
   Genes: FBJFAGJM_00798

129. phosphatidylglycerol phosphate phosphatase (n-C14:1) (rxn09103_c0), EC 3.1.3.27
   H2O + Phosphatidylglycerophosphate ditetradec-7-enoyl -> Phosphate + H+ + Phosphatidylglycerol ditetradec-7-enoyl  (cytosol)
   Genes: FBJFAGJM_00798

130. isoheptadecanoyl-Phosphatidylglycerophosphate phosphohydrolase (rxn10265_c0), EC 3.1.3.27
   H2O + Diisoheptadecanoylphosphatidylglycerophosphate -> Phosphate + H+ + Diisoheptadecanoylphosphatidylglycerol  (cytosol)
   Genes: FBJFAGJM_00798

131. isohexadecanoyl-Diacylglycerol kinase (rxn10258_c0), EC 2.7.1.107
   ATP + 1,2-Diisohexadecanoyl-sn-glycerol -> ADP + 1,2-diisohexadecanoyl-sn-glycerol 3-phosphate  (cytosol)
   Genes: FBJFAGJM_01831

132. isohexadecanoyl-phosphatidate cytidylyltransferase (rxn10225_c0), EC 2.7.7.41
   CTP + 1,2-diisohexadecanoyl-sn-glycerol 3-phosphate -> PPi + H+ + CDP-1,2-diisohexadecanoylglycerol  (cytosol)
   Genes: FBJFAGJM_00173

133. diacylglycerol kinase (n-C18:0) (rxn08299_c0), EC 2.7.1.107
   ATP + 1,2-Diacyl-sn-glycerol dioctadecanoyl -> ADP + 1,2-dioctadecanoyl-sn-glycerol 3-phosphate  (cytosol)
   Genes: FBJFAGJM_01831

134. CDP-diacylglycerol synthetase (n-C18:0) (rxn08311_c0), EC 2.7.7.41
   CTP + 1,2-dioctadecanoyl-sn-glycerol 3-phosphate -> PPi + H+ + CDP-1,2-dioctadecanoylglycerol  (cytosol)
   Genes: FBJFAGJM_00173

135. Adenosine 3',5'-bisphosphate 3'-phosphohydrolase (rxn00137_c0), EC 3.1.3.7
   H2O + Adenosine 3-5-bisphosphate -> Phosphate + AMP  (cytosol)
   Genes: FBJFAGJM_00889

136. NADH:hydrogen-peroxide oxidoreductase (rxn00066_c0), EC 1.11.1.1
   NADH + H2O2 + H+ -> 2 H2O + NAD  (cytosol)
   Genes: FBJFAGJM_03229 or FBJFAGJM_03228

137. fatty-acid--CoA ligase (hexadecenoate), peroxisomal (rxn09450_c0)
   ATP + CoA + hexadecenoate -> PPi + AMP + Hexadecenoyl-CoA  (cytosol)
   Genes: FBJFAGJM_03457 or FBJFAGJM_01845 or FBJFAGJM_01002 or FBJFAGJM_03593 or FBJFAGJM_02621

138. 1-Deoxy-D-xylulose kinase (rxn08380_c0), EC 2.7.1.-
   ATP + 1-Deoxy-D-xylulose -> ADP + H+ + 1-deoxy-D-xylulose5-phosphate  (cytosol)
   Genes: FBJFAGJM_01528

139. 1-octadec-7-enoyl-sn-glycerol 3-phosphate O-acyltransferase (n-C18:1) (rxn08089_c0), EC 2.3.1.51
   H+ + Octadecenoyl-ACP + 1-octadec-11-enoyl-sn-glycerol 3-phosphate -> ACP + 1,2-dioctadec-11-enoyl-sn-glycerol 3-phosphate  (cytosol)
   Genes: FBJFAGJM_00826

140. anteisopentadecanoyl-Phosphatidylglycerophosphate phosphohydrolase (rxn10269_c0), EC 3.1.3.27
   H2O + Dianteisopentadecanoylphosphatidylglycerophosphate -> Phosphate + H+ + Dianteisopentadecanoylphosphatidylglycerol  (cytosol)
   Genes: FBJFAGJM_00798

141. isoheptadecanoyl-Diacylglycerol kinase (rxn10253_c0), EC 2.7.1.107
   ATP + 1,2-Diisoheptadecanoyl-sn-glycerol <-> ADP + 1,2-diisoheptadecanoyl-sn-glycerol 3-phosphate  (cytosol)
   Genes: FBJFAGJM_01831

142. isoheptadecanoyl-phosphatidate cytidylyltransferase (rxn10220_c0), EC 2.7.7.41
   CTP + 1,2-diisoheptadecanoyl-sn-glycerol 3-phosphate -> PPi + H+ + CDP-1,2-diisoheptadecanoylglycerol  (cytosol)
   Genes: FBJFAGJM_00173

143. 3-hydroxyacyl-[acyl-carrier-protein] dehydratase (n-C18:0) (rxn07979_c0), EC 4.2.1.61
   R-3-Hydroxyoctadecanoyl-acyl-carrierprotein- <-> H2O + trans-octadec-2-enoyl-[acyl-carrier protein]  (cytosol)
   Genes: FBJFAGJM_00047

144. enoyl-[acyl-carrier-protein] reductase (NADH) (n-C18:0) (rxn08396_c0), EC 1.3.1.9
   NADH + H+ + trans-octadec-2-enoyl-[acyl-carrier protein] <-> NAD + Octadecanoyl-ACP  (cytosol)
   Genes: FBJFAGJM_00120

145. anteisoheptadecanoyl-Phosphatidylglycerophosphate phosphohydrolase (rxn10266_c0), EC 3.1.3.27
   H2O + Dianteisoheptadecanoylphosphatidylglycerophosphate -> Phosphate + H+ + Dianteisoheptadecanoylphosphatidylglycerol  (cytosol)
   Genes: FBJFAGJM_00798

146. 10-methyl-3-hydroxy-dodecanoyl-ACP hydro-lyase (rxn05373_c0), EC 4.2.1.0
   10-methyl-3-hydroxy-dodecanoyl-ACP <-> H2O + 10-methyl-trans-dodec-2-enoyl-ACP  (cytosol)
   Genes: FBJFAGJM_00047

147. 10-methyl-trans-dodec-2-enoyl-ACP:NAD+ oxidoreductase (A-specific) (rxn05436_c0), EC 1.3.1.0
   NADH + H+ + 10-methyl-trans-dodec-2-enoyl-ACP -> NAD + 10-methyl-dodecanoyl-ACP  (cytosol)
   Genes: FBJFAGJM_00120

148. phosphatidylglycerol phosphate phosphatase (n-C14:0) (rxn09102_c0), EC 3.1.3.27
   H2O + Phosphatidylglycerophosphate ditetradecanoyl -> Phosphate + H+ + Phosphatidylglycerol ditetradecanoyl  (cytosol)
   Genes: FBJFAGJM_00798

149. 3-Oxooctodecanoyl-ACP:malonyl-[acyl-carrier-protein] C-acyltransferase (decarboxylating) (rxn05460_c0), EC 2.3.1.0
   hexadecanoyl-acp + Malonyl-acyl-carrierprotein- -> CO2 + ACP + 3-Oxooctodecanoyl-ACP  (cytosol)
   Genes: FBJFAGJM_03173

150. 3-Hydroxyoctodecanoyl-ACP:NADP+ oxidoreductase (rxn05461_c0), EC 1.1.1.0
   NADPH + H+ + 3-Oxooctodecanoyl-ACP <-> NADP + 3-Hydroxyoctodecanoyl-ACP  (cytosol)
   Genes: FBJFAGJM_00374 or FBJFAGJM_00712

151. trans-Octodec-2-enoyl-ACP hydro-lyase (rxn05462_c0), EC 4.2.1.0
   3-Hydroxyoctodecanoyl-ACP <-> H2O + trans-Octodec-2-enoyl-ACP  (cytosol)
   Genes: FBJFAGJM_00047

152. isopentadecanoyl-lipoteichoic acid synthesis (n=24), linked, N-acetylglucosamine substituted (rxn10313_c0), EC 2.7.8.-
   24 UDP-N-acetylglucosamine + Isopentadecanoyllipoteichoic acid (n=24), linked, unsubstituted <-> 24 UDP + Isopentadecanoyllipoteichoic acid (n=24), linked, N-acetyl-D-glucosamine  (cytosol)
   Genes: FBJFAGJM_01659 or FBJFAGJM_01166 or FBJFAGJM_01313 or FBJFAGJM_01443

153. anteisopentadecanoyl-Diacylglycerol kinase (rxn10257_c0), EC 2.7.1.107
   ATP + 1,2-Dianteisopentadecanoyl-sn-glycerol <-> ADP + 1,2-dianteisopentadecanoyl-sn-glycerol 3-phosphate  (cytosol)
   Genes: FBJFAGJM_01831

154. anteisopentadecanoyl-phosphatidate cytidylyltransferase (rxn10224_c0), EC 2.7.7.41
   CTP + 1,2-dianteisopentadecanoyl-sn-glycerol 3-phosphate -> PPi + H+ + CDP-1,2-dianteisopentadecanoylglycerol  (cytosol)
   Genes: FBJFAGJM_00173

155. FACOAL140(ISO) (rxn05247_c0), EC 6.2.1.3
   ATP + CoA + fa1 -> PPi + AMP + fa1coa  (cytosol)
   Genes: FBJFAGJM_03457 or FBJFAGJM_01845 or FBJFAGJM_01002 or FBJFAGJM_03593 or FBJFAGJM_02621

156. phosphatidylglycerol phosphate phosphatase (n-C14:0) (rxn09101_c0), EC 3.1.3.27
   H2O + Phosphatidylglycerophosphate didodecanoyl -> Phosphate + H+ + Phosphatidylglycerol didodecanoyl  (cytosol)
   Genes: FBJFAGJM_00798

157. isotetradecanoyl-Phosphatidylglycerophosphate phosphohydrolase (rxn10267_c0), EC 3.1.3.27
   H2O + Diisotetradecanoylphosphatidylglycerophosphate -> Phosphate + H+ + Diisotetradecanoylphosphatidylglycerol  (cytosol)
   Genes: FBJFAGJM_00798

158. 9-methyl-trans-dec-2-enoyl-ACP:NAD+ oxidoreductase (A-specific) (rxn05441_c0), EC 1.3.1.0
   NADH + H+ + 9-methyl-trans-dec-2-enoyl-ACP -> NAD + 9-methyl-decanoyl-ACP  (cytosol)
   Genes: FBJFAGJM_00120

159. 4-methyl-trans-pent-2-enoyl-ACP:NAD+ oxidoreductase (A-specific) (rxn05445_c0), EC 1.3.1.0
   NADH + H+ + 4-methyl-trans-pent-2-enoyl-ACP -> NAD + 4-methyl-pentanoyl-ACP  (cytosol)
   Genes: FBJFAGJM_00120

160. 12-methyl-trans-tridec-2-enoyl-ACP:NAD+ oxidoreductase (A-specific) (rxn05449_c0), EC 1.3.1.0
   NADH + H+ + 12-methyl-trans-tridec-2-enoyl-ACP -> NAD + 12-methyl-tridecanoyl-ACP  (cytosol)
   Genes: FBJFAGJM_00120

161. Glycerone phosphate phosphohydrolase (alkaline optimum) (rxn00743_c0), EC 3.1.3.1, 3.1.3.2
   H2O + Glycerone-phosphate -> Phosphate + Glycerone  (cytosol)
   Genes: FBJFAGJM_02991 or FBJFAGJM_02688 or FBJFAGJM_02350

162. FACOAL170(ISO) (rxn05252_c0), EC 6.2.1.3
   ATP + CoA + fa11 -> PPi + AMP + fa11coa  (cytosol)
   Genes: FBJFAGJM_03457 or FBJFAGJM_01845 or FBJFAGJM_01002 or FBJFAGJM_03593 or FBJFAGJM_02621

163. 4-methyl-3-hydroxy-hexanoyl-ACP hydro-lyase (rxn05361_c0), EC 4.2.1.0
   4-methyl-3-hydroxy-hexanoyl-ACP <-> H2O + 4-methyl-trans-hex-2-enoyl-ACP  (cytosol)
   Genes: FBJFAGJM_00047

164. 4-methyl-trans-hex-2-enoyl-ACP:NAD+ oxidoreductase (A-specific) (rxn05433_c0), EC 1.3.1.0
   NADH + H+ + 4-methyl-trans-hex-2-enoyl-ACP -> NAD + 4-methyl-hexanoyl-ACP  (cytosol)
   Genes: FBJFAGJM_00120

165. stearoyl-lipoteichoic acid synthesis (n=24), linked, N-acetylglucosamine substituted (rxn10309_c0), EC 2.7.8.-
   24 UDP-N-acetylglucosamine + Stearoyllipoteichoic acid (n=24), linked, unsubstituted <-> 24 UDP + Stearoyllipoteichoic acid (n=24), linked, N-acetyl-D-glucosamine  (cytosol)
   Genes: FBJFAGJM_01659 or FBJFAGJM_01166 or FBJFAGJM_01313 or FBJFAGJM_01443

166. FACOAL150(ISO) (rxn05249_c0), EC 6.2.1.3
   ATP + CoA + fa3 -> PPi + AMP + fa3coa  (cytosol)
   Genes: FBJFAGJM_03457 or FBJFAGJM_01845 or FBJFAGJM_01002 or FBJFAGJM_03593 or FBJFAGJM_02621

167. Dihydrolipoamide:NAD+ oxidoreductase (rxn01241_c0), EC 1.8.1.4
   NAD + Dihydrolipoamide <-> NADH + H+ + Lipoamide  (cytosol)
   Genes: FBJFAGJM_02454 or FBJFAGJM_01324 or FBJFAGJM_03353

168. isohexadecanoyl-lipoteichoic acid synthesis (n=24), linked, N-acetylglucosamine substituted (rxn10315_c0), EC 2.7.8.-
   24 UDP-N-acetylglucosamine + Isohexadecanoyllipoteichoic acid (n=24), linked, unsubstituted <-> 24 UDP + Isohexadecanoyllipoteichoic acid (n=24), linked, N-acetyl-D-glucosamine  (cytosol)
   Genes: FBJFAGJM_01659 or FBJFAGJM_01166 or FBJFAGJM_01313 or FBJFAGJM_01443

169. murein D,D-endopeptidase (murein4px4px4p) (periplasm) (rxn08898_c0)
   H2O + three disacharide linked murein units (tetrapeptide crosslinked tetrapeptide (A2pm->D-ala) & tetrapeptide corsslinked tetrapeptide (A2pm->D-ala)) (middle of chain) <-> three disacharide linked murein units (tetrapeptide crosslinked tetrapeptide (A2pm->D-ala), one uncrosslinked tetrapaptide) (middle of chain)  (cytosol)
   Genes: FBJFAGJM_03356

170. diacylglycerol kinase (n-C12:0) (rxn08294_c0), EC 2.7.1.107
   ATP + 1,2-Diacyl-sn-glycerol didodecanoyl -> ADP + 1,2-didodecanoyl-sn-glycerol 3-phosphate  (cytosol)
   Genes: FBJFAGJM_01831

171. CDP-diacylglycerol synthetase (n-C12:0) (rxn08306_c0), EC 2.7.7.41
   CTP + 1,2-didodecanoyl-sn-glycerol 3-phosphate -> PPi + H+ + CDP-1,2-didodecanoylglycerol  (cytosol)
   Genes: FBJFAGJM_00173

172. 8-methyl-trans-non-2-enoyl-ACP:NAD+ oxidoreductase (A-specific) (rxn05447_c0), EC 1.3.1.0
   NADH + H+ + 8-methyl-trans-non-2-enoyl-ACP -> NAD + 8-methyl-nonanoyl-ACP  (cytosol)
   Genes: FBJFAGJM_00120

173. Undecaprenyl-diphospho-N-acetylmuramoyl-(N-acetylglucosamine)- (rxn03409_c0), EC 6.3.1.2
   ATP + NH3 + Undecaprenyl-diphospho-N-acetylmuramoyl--N-acetylglucosamine-L-ala-D-glu-meso-2-6-diaminopimeloyl-D-ala-D-ala -> ADP + Phosphate + H+ + Undecaprenyl-diphospho-N-acetylmuramoyl-(N-acetylglucosamine)-L-alanyl-D-glutaminyl-meso-2,6-diaminopimeloyl-D-alanyl-D-alanine  (cytosol)
   Genes: FBJFAGJM_02170

174. 1,4-alpha-glucan-branching enzyme (rxn05740_c0)
   Phosphate + Glycogen <-> Glucose-1-phosphate + glycogen(n-1)  (cytosol)
   Genes: FBJFAGJM_01956

175. Maltodextrin phosphorylase (maltopentaose) (rxn08941_c0)
   Phosphate + Maltopentaose <-> Glucose-1-phosphate + Maltotetraose  (cytosol)
   Genes: FBJFAGJM_01956

176. Maltodextrin phosphorylase (maltohexaose) (rxn08942_c0)
   Phosphate + Maltohexaose <-> Glucose-1-phosphate + Maltopentaose  (cytosol)
   Genes: FBJFAGJM_01956

177. 3-hydroxyacyl-[acyl-carrier-protein] dehydratase (n-C14:1) (rxn07977_c0), EC 4.2.1.61
   (R)-3-hydroxy-cis-myristol-7-eoyl-[acyl-carrier protein] <-> H2O + trans-3-cis-7-myristoleoyl-[acyl-carrier protein]  (cytosol)
   Genes: FBJFAGJM_00047

178. phosphatidylglycerol phosphate phosphatase (n-C16:0) (rxn09104_c0), EC 3.1.3.27
   H2O + Phosphatidylglycerophosphate dihexadecanoyl -> Phosphate + H+ + Phosphatidylglycerol dihexadecanoyl  (cytosol)
   Genes: FBJFAGJM_00798

179. phosphatidylglycerol phosphate phosphatase (n-C18:1) (rxn09107_c0), EC 3.1.3.27
   H2O + Phosphatidylglycerophosphate dioctadec-11-enoyl -> Phosphate + H+ + Phosphatidylglycerol dioctadec-11-enoyl  (cytosol)
   Genes: FBJFAGJM_00798

180. myristoyl-lipoteichoic acid synthesis (n=24), linked, N-acetylglucosamine substituted (rxn10308_c0), EC 2.7.8.-
   24 UDP-N-acetylglucosamine + Myristoyllipoteichoic acid (n=24), linked, unsubstituted <-> 24 UDP + Myristoyllipoteichoic acid (n=24), linked, N-acetyl-D-glucosamine  (cytosol)
   Genes: FBJFAGJM_01659 or FBJFAGJM_01166 or FBJFAGJM_01313 or FBJFAGJM_01443

181. protein-dithiol:NADP+ oxidoreductase (rxn06526_c0), EC 1.8.1.8
   NADP + Protein dithiol <-> NADPH + H+ + Protein disulfide  (cytosol)
   Genes: FBJFAGJM_02291

182. Cystathionine L-homocysteine-lyase (deaminating) (rxn00950_c0), EC 4.4.1.8
   H2O + Cystathionine -> NH3 + Pyruvate + Homocysteine  (cytosol)
   Genes: FBJFAGJM_00072 or FBJFAGJM_01239

183. UTP:pyruvate 2-O-phosphotransferase (rxn00460_c0), EC 2.7.1.40
   Pyruvate + UTP -> UDP + Phosphoenolpyruvate + H+  (cytosol)
   Genes: FBJFAGJM_03600

184. pyruvate ferredoxin oxidoreductase (rxn05938_c0), EC 1.2.7.1
   CO2 + Acetyl-CoA + H+ + Reducedferredoxin <-> CoA + Pyruvate + Oxidizedferredoxin  (cytosol)
   Genes: FBJFAGJM_00600

185. CTP:pyruvate 2-O-phosphotransferase (rxn00411_c0), EC 2.7.1.40
   Pyruvate + CTP -> Phosphoenolpyruvate + H+ + CDP  (cytosol)
   Genes: FBJFAGJM_03600

186. 3-(indol-3-yl)pyruvate:ferredoxin oxidoreductase (decarboxylating,CoA-indole-acetylating) (rxn07193_c0), EC 1.2.7.8
   CoA + Indolepyruvate + Oxidizedferredoxin <-> CO2 + S-2-(Indol-3-yl)acetyl-CoA + Reducedferredoxin  (cytosol)
   Genes: FBJFAGJM_00916 or FBJFAGJM_00915

187. isopentadecanoyl-Phosphatidylglycerophosphate phosphohydrolase (rxn10268_c0), EC 3.1.3.27
   H2O + Diisopentadecanoylphosphatidylglycerophosphate -> Phosphate + H+ + Diisopentadecanoylphosphatidylglycerol  (cytosol)
   Genes: FBJFAGJM_00798

188. 4-amino-2-methyl-5-phosphomethylpyrimidine synthetase (rxn08131_c0)
   H2O + NAD + AIR <-> NADH + 2 Formate + 4 H+ + 4-Amino-5-phosphomethyl-2-methylpyrimidine  (cytosol)
   Genes: FBJFAGJM_01520

189. Cobalt-precorrin-2 C(20)-methyltransferase (rxn04046_c0), EC 2.1.1.151
   S-Adenosyl-L-methionine + 2 H+ + Cobalt-precorrin 2 <-> S-Adenosyl-homocysteine + Cobalt-precorrin 3  (cytosol)
   Genes: FBJFAGJM_01321

190. isotetradecanoyl-Diacylglycerol kinase (rxn10255_c0), EC 2.7.1.107
   ATP + 1,2-Diisotetradecanoyl-sn-glycerol <-> ADP + 1,2-diisotetradecanoyl-sn-glycerol 3-phosphate  (cytosol)
   Genes: FBJFAGJM_01831

191. isotetradecanoyl-phosphatidate cytidylyltransferase (rxn10222_c0), EC 2.7.7.41
   CTP + 1,2-diisotetradecanoyl-sn-glycerol 3-phosphate -> PPi + H+ + CDP-1,2-diisotetradecanoylglycerol  (cytosol)
   Genes: FBJFAGJM_00173

192. isotetradecanoyl-lipoteichoic acid synthesis (n=24), linked, N-acetylglucosamine substituted (rxn10312_c0), EC 2.7.8.-
   24 UDP-N-acetylglucosamine + Isotetradecanoyllipoteichoic acid (n=24), linked, unsubstituted <-> 24 UDP + Isotetradecanoyllipoteichoic acid (n=24), linked, N-acetyl-D-glucosamine  (cytosol)
   Genes: FBJFAGJM_01659 or FBJFAGJM_01166 or FBJFAGJM_01313 or FBJFAGJM_01443

193. polyphosphate kinase (rxn00104_c0), EC 2.7.4.1
   ATP + PPi + H+ <-> ADP + Triphosphate  (cytosol)
   Genes: FBJFAGJM_02448

194. adenylate kinase (Inorganic triphosphate) (rxn10052_c0)
   AMP + Triphosphate <-> ADP + PPi  (cytosol)
   Genes: FBJFAGJM_00029

195. rxn42230_c0, EC 2.5.1.17
   2 ATP + Reduced-Flavoproteins + 2 Cbi(II) <-> 3 H+ + 2 Triphosphate + 2 Adenosyl cobinamide + Oxidized-Flavoproteins  (cytosol)
   Genes: FBJFAGJM_01395 or FBJFAGJM_01395 or FBJFAGJM_03076

196. fatty-acid--CoA ligase (octadecenoate) (rxn09448_c0)
   ATP + CoA + octadecenoate -> PPi + AMP + Octadecenoyl-CoA  (cytosol)
   Genes: FBJFAGJM_03457 or FBJFAGJM_01845 or FBJFAGJM_01002 or FBJFAGJM_03593 or FBJFAGJM_02621

197. Nucleoside triphosphate pyrophosphorylase (dttp) (rxn09014_c0), EC 3.6.1.-
   H2O + TTP -> PPi + 2 H+ + dTMP  (cytosol)
   Genes: FBJFAGJM_02366

198. diacylglycerol kinase (n-C14:0) (rxn08295_c0), EC 2.7.1.107
   ATP + 1,2-Diacyl-sn-glycerol ditetradecanoyl -> ADP + 1,2-ditetradecanoyl-sn-glycerol 3-phosphate  (cytosol)
   Genes: FBJFAGJM_01831

199. (S)-2-Aceto-2-hydroxybutanoate pyruvate-lyase (carboxylating) (rxn03194_c0), EC 2.2.1.6
   2-Oxobutyrate + 2-Hydroxyethyl-ThPP <-> TPP + 2-Aceto-2-hydroxybutanoate  (cytosol)
   Genes: FBJFAGJM_02494 and FBJFAGJM_02495

200. 4-(phosphonooxy)threonine:NAD oxidoreductase (rxn11663_c0), EC 1.1.1.262
   NAD + 4-(Phosphonooxy)-threonine -> NADH + CO2 + 3-Amino-2-oxopropyl phosphate  (cytosol)
   Genes: FBJFAGJM_02340

201. diacylglycerol kinase (n-C16:1) (rxn08298_c0), EC 2.7.1.107
   ATP + 1,2-Diacyl-sn-glycerol dihexadec-9-enoyl -> ADP + 1,2-dihexadec-9-enoyl-sn-glycerol 3-phosphate  (cytosol)
   Genes: FBJFAGJM_01831

202. CDP-diacylglycerol synthetase (n-C16:1) (rxn08310_c0), EC 2.7.7.41
   CTP + 1,2-dihexadec-9-enoyl-sn-glycerol 3-phosphate -> PPi + H+ + CDP-1,2-dihexadec-9-enoylglycerol  (cytosol)
   Genes: FBJFAGJM_00173

203. rxn04132 (rxn04132_c0)
   H2O + 5-Hydroxyisourate -> CO2 + H+ + (R)-Allantoin  (cytosol)

204. rxn04133 (rxn04133_c0)
   H2O + 5-Hydroxyisourate -> CO2 + H+ + Allantoin  (cytosol)

205. RXN-13329 (rxn23589_c0)
   NH3 + Glyoxalate -> H2O + Iminoglycine  (cytosol)

206. enterobactin Fe(III) binding (spontaneous) (rxn08502_e0)
   Enterobactin + fe3 -> Fe-enterochlin  (extracellular)

207. DNA synthesis (rxn05294_c0)
   0.516638 dATP + 0.516638 dGTP + 0.516638 dCTP + 0.516638 TTP -> DNA + 2.06655 PPi  (cytosol)
   Genes: FBJFAGJM_02705 or (FBJFAGJM_03566 and FBJFAGJM_02547 and (FBJFAGJM_00806 or FBJFAGJM_01749 or FBJFAGJM_01651) and FBJFAGJM_00230 and FBJFAGJM_03487 and FBJFAGJM_03042 and FBJFAGJM_01789 and FBJFAGJM_01803 and FBJFAGJM_02089 and FBJFAGJM_00340 and FBJFAGJM_02866)

208. mRNA synthesis (rxn05295_c0)
   0.524496 ATP + 0.644609 GTP + 0.400378 CTP + 0.432409 UTP -> mRNA + 2.00189 PPi  (cytosol)
   Genes: (FBJFAGJM_00460 or FBJFAGJM_00459) and FBJFAGJM_03726 and FBJFAGJM_03174 and FBJFAGJM_02039 and FBJFAGJM_00426 and (FBJFAGJM_00460 or FBJFAGJM_00459) and FBJFAGJM_03112 and FBJFAGJM_03694

209. biotin-carboxyl-carrier-protein:carbon-dioxide ligase (ADP-forming) (rxn06672_c0), EC 6.3.4.14
   ATP + H2CO3 + Holo-[carboxylase] -> ADP + Phosphate + H+ + Carboxybiotin-carboxyl-carrier protein  (cytosol)
   Genes: FBJFAGJM_01349 and FBJFAGJM_01348

210. Acetyl-CoA:carbon-dioxide ligase (ADP-forming) (rxn06673_c0), EC 6.4.1.2
   Acetyl-CoA + Carboxybiotin-carboxyl-carrier protein -> Malonyl-CoA + Holo-[carboxylase]  (cytosol)
   Genes: FBJFAGJM_01350 and FBJFAGJM_01350